Path2Models BMID000000141987: Pyruvate metabolism
Organism: Acinetobacter calcoaceticus (strain PHEA-2)
42 reactions and 74 genes.
The model assigns no subsystems; reactions are grouped by the KEGG pathway of their KEGG reaction, so a group may be only a fragment of its pathway. Arrows are two-way because the pipeline did not curate directions.

- CoA + acetoacetyl-CoA(4-) <-> 2 acetyl-CoA(4-) in the intracellular. Acetyl-CoA:acetyl-CoA C-acetyltransferase (EC 2.3.1.16, 2.3.1.9), encoded by dcaF [BDGL_000732] or thlA [BDGL_001094] or fadI [BDGL_001535] or thlA [BDGL_002304] or fadA [BDGL_002313].
- dihydrolipoylprotein + acetyl-CoA(4-) <-> CoA + [Dihydrolipoyllysine-residue acetyltransferase] S-acetyldihydrolipoyllysine in the intracellular. acetyl-CoA:enzyme N6-(dihydrolipoyl)lysine S-acetyltransferase (EC 2.3.1.12), encoded by acoC [BDGL_001063] or aceF [BDGL_002793] or acoA [BDGL_001061] or acoB [BDGL_001062] or acoD [BDGL_001064] or lpdG [BDGL_002147] or pdhD [BDGL_002394] or aceE [BDGL_002794].
- H(+) + [Dihydrolipoyllysine-residue acetyltransferase] S-acetyldihydrolipoyllysine + Thiamine diphosphate <-> 2-Hydroxyethyl-ThPP + Enzyme N6-(lipoyl)lysine in the intracellular. R03270 (EC 1.2.4.1), encoded by acoA [BDGL_001061] or acoB [BDGL_001062] or aceE [BDGL_002794] or acoC [BDGL_001063] or acoD [BDGL_001064] or lpdG [BDGL_002147] or pdhD [BDGL_002394] or aceF [BDGL_002793].
- H(+) + H(+) + pyruvate + Thiamine diphosphate <-> CO(2) + 2-Hydroxyethyl-ThPP in the intracellular. pyruvate:thiamin diphosphate acetaldehydetransferase (decarboxylating) (EC 1.2.4.1, 2.2.1.6, 4.1.1.1), encoded by acoA [BDGL_001061] or acoB [BDGL_001062] or aceE [BDGL_002794] or BDGL_000235 or ilvI [BDGL_003453] or ilvH [BDGL_003454] or acoC [BDGL_001063] or acoD [BDGL_001064] or lpdG [BDGL_002147] or pdhD [BDGL_002394] or aceF [BDGL_002793] or MetaCyc_GH86_1942_MONOMER.
- H(+) + oxaloacetate + GTP <-> CO(2) + GDP(2-) + phosphoenolpyruvate in the intracellular. GTP:oxaloacetate carboxy-lyase (adding GTP;phosphoenolpyruvate-forming) (EC 4.1.1.32), encoded by pckG [BDGL_002111] or ppc [BDGL_002922] or MetaCyc_GH86_1705_MONOMER or MetaCyc_GH86_2136_MONOMER or MetaCyc_GH86_2976_MONOMER.
- H(+) + CO(2) + phosphoenolpyruvate + IDP <-> ITP(3-) + oxaloacetate in the intracellular. ITP:oxaloacetate carboxy-lyase (adding ITP; phosphoenolpyruvate-forming) (EC 4.1.1.32, 4.1.1.49), encoded by pckG [BDGL_002111] or ppc [BDGL_002922].
- H(+) + NADH(2-) + oxaloacetate <-> NAD(+) + (S)-malate in the intracellular. (S)-malate:NAD+ oxidoreductase (EC 1.1.1.299, 1.1.1.37, 1.1.1.38), encoded by mdh [BDGL_002485].
- H2O + fumarate(2-) <-> (S)-malate in the intracellular. (S)-malate hydro-lyase (fumarate-forming) (EC 4.2.1.2), encoded by fumC [BDGL_001475] or fumA [BDGL_003393] or MetaCyc_GH86_1487_MONOMER or MetaCyc_GH86_3464_MONOMER.
- NAD(+) + (S)-malate <-> NADH(2-) + CO(2) + pyruvate in the intracellular. (S)-malate:NAD+ oxidoreductase (decarboxylating) (EC 1.1.1.38, 1.1.1.39, 1.1.1.40, 4.1.1.3), encoded by sfcA [BDGL_003064] or maeB [BDGL_001831] or MetaCyc_GH86_2527_MONOMER.
- H(+) + oxaloacetate + phosphate <-> CO(2) + H2O + phosphoenolpyruvate in the intracellular. phosphate:oxaloacetate carboxy-lyase (adding phosphate;phosphoenolpyruvate-forming) (EC 4.1.1.31), encoded by ppc [BDGL_002922] or pckG [BDGL_002111].
- CO(2) + pyruvate + NADPH <-> NADP(+) + (S)-malate in the intracellular. (S)-Malate:NADP+ oxidoreductase(oxaloacetate-decarboxylating) (EC 1.1.1.38, 1.1.1.39, 1.1.1.40, 4.1.1.3), encoded by maeB [BDGL_001831] or MetaCyc_GH86_2527_MONOMER.
- H(+) + FAD + (S)-malate <-> H(+) + FADH2 + oxaloacetate in the intracellular. (S)-Malate:(acceptor) oxidoreductase (EC 1.1.5.4, 1.1.99.16), encoded by mqo [BDGL_000203].
- pyruvate + (S)-malate <-> (S)-lactate + oxaloacetate in the intracellular. (S)-Lactate:oxaloacetate oxidoreductase (EC 1.1.99.7), encoded by lldD [BDGL_002993].
- 2 H(+) + pyruvate + 2 ferrocytochrome c <-> (S)-lactate + 2 ferricytochrome c in the intracellular. (S)-Lactate:ferricytochrome-c 2-oxidoreductase (EC 1.1.2.3), encoded by lldD [BDGL_002993].
- H(+) + NADH(2-) + pyruvate <-> (S)-lactate + NAD(+) in the intracellular. (S)-Lactate:NAD+ oxidoreductase (EC 1.1.1.27), encoded by lldD [BDGL_002993].
- H(+) + NADH(2-) + Enzyme N6-(lipoyl)lysine <-> dihydrolipoylprotein + NAD(+) in the intracellular. enzyme N6-(dihydrolipoyl)lysine:NAD+ oxidoreductase (EC 1.8.1.4), encoded by acoD [BDGL_001064] or lpdG [BDGL_002147] or pdhD [BDGL_002394] or sucB [BDGL_002148] or sucA [BDGL_002149] or acoA [BDGL_001061] or acoB [BDGL_001062] or acoC [BDGL_001063] or aceF [BDGL_002793] or aceE [BDGL_002794].
- H(+) + NADH(2-) + pyruvate <-> (R)-lactate + NAD(+) in the intracellular. (R)-Lactate:NAD+ oxidoreductase (EC 1.1.1.28), encoded by dld [BDGL_002994] or MetaCyc_GH86_3048_MONOMER.
- H(+) + (R)-lactate + glutathione <-> (R)-S-lactoylglutathionate(1-) + H2O in the intracellular. (R)-S-Lactoylglutathione hydrolase (EC 3.1.2.6), encoded by gloB [BDGL_001680] or MetaCyc_GH86_1366_MONOMER or MetaCyc_GH86_1692_MONOMER.
- methylglyoxal + glutathione <-> (R)-S-lactoylglutathionate(1-) in the intracellular. (R)-S-Lactoylglutathione methylglyoxal-lyase (isomerizing) (EC 4.4.1.5), encoded by gloA [BDGL_001897] or MetaCyc_GH86_1920_MONOMER.
- H2O + acetaldehyde + NAD(+) <-> 2 H(+) + NADH(2-) + acetate in the intracellular. Acetaldehyde:NAD+ oxidoreductase (EC 1.17.1.4, 1.2.1.18, 1.2.1.19, 1.2.1.21, 1.2.1.22, 1.2.1.24, 1.2.1.28, 1.2.1.3, 1.2.1.31, 1.2.1.32, 1.2.1.36, 1.2.1.39, 1.2.1.41, 1.2.1.46, 1.2.1.47, 1.2.1.48, 1.2.1.5, 1.2.1.69, 1.2.1.8, 1.5.1.12), encoded by MetaCyc_GH86_241_MONOMER or MetaCyc_GH86_384_MONOMER or MetaCyc_GH86_692_MONOMER or MetaCyc_GH86_717_MONOMER or MetaCyc_GH86_1270_MONOMER or MetaCyc_GH86_1326_MONOMER or MetaCyc_GH86_1599_MONOMER.
- acetyl phosphate(2-) + ADP <-> acetate + ATP in the intracellular. ATP:acetate phosphotransferase (EC 2.7.2.1, 2.7.2.15), encoded by ackA [BDGL_003395] or MetaCyc_GH86_3466_MONOMER.
- H(+) + acetate + ATP <-> diphosphate(3-) + acetyl AMP in the intracellular. ATP:acetate adenylyltransferase (EC 6.2.1.1), encoded by acsA2 [BDGL_002776] or acsA [BDGL_003030].
- H(+) + AMP + acetyl-CoA(4-) <-> CoA + acetyl AMP in the intracellular. acetyl adenylate:CoA acetyltransferase (EC 6.2.1.1), encoded by acsA2 [BDGL_002776] or acsA [BDGL_003030].
- acetyl phosphate(2-) + phosphate <-> diphosphate(3-) + acetate in the intracellular. diphosphate:acetate phosphotransferase (EC 2.7.2.12), encoded by ackA [BDGL_003395].
- CoA + acetate + ATP <-> acetyl-CoA(4-) + ADP + phosphate in the intracellular. Acetate:CoA ligase (ADP-forming) (EC 6.2.1.13), encoded by acsA2 [BDGL_002776] or acsA [BDGL_003030] or MetaCyc_GH86_2829_MONOMER or MetaCyc_GH86_2830_MONOMER or MetaCyc_GH86_3084_MONOMER or MetaCyc_GH86_3085_MONOMER.
- H2O + acetyl-CoA(4-) + 3-methyl-2-oxobutanoate <-> H(+) + CoA + (2S)-2-isopropylmalate(2-) in the intracellular. acetyl-CoA:3-methyl-2-oxobutanoate C-acetyltransferase (thioester-hydrolysing, carboxymethyl-forming) (EC 2.3.3.13, 4.1.3.12), encoded by leuA [BDGL_003385] or MetaCyc_GH86_3456_MONOMER.
- CoA + acetyl phosphate(2-) <-> acetyl-CoA(4-) + phosphate in the intracellular. acetyl-CoA:phosphate acetyltransferase (EC 2.3.1.8), encoded by pta [BDGL_003394] or MetaCyc_GH86_3465_MONOMER.
- H2O + acetyl-CoA(4-) + glyoxylate <-> H(+) + CoA + (S)-malate in the intracellular. acetyl-CoA:glyoxylate C-acetyltransferase (thioester-hydrolysing, carboxymethyl-forming) (EC 2.3.3.9, 4.1.3.2), encoded by glcB [BDGL_000970] or MetaCyc_GH86_982_MONOMER.
- H(+) + oxaloacetate + NADPH <-> NADP(+) + (S)-malate in the intracellular. (S)-malate:NADP+ oxidoreductase (EC 1.1.1.299, 1.1.1.82), encoded by mdh [BDGL_002485] or MetaCyc_GH86_2527_MONOMER.
- H2O + NADP(+) + acetaldehyde <-> 2 H(+) + acetate + NADPH in the intracellular. Acetaldehyde:NADP+ oxidoreductase (EC 1.2.1.3, 1.2.1.4, 1.2.1.5), no gene assigned.
- H2O + acetyl-CoA(4-) <-> H(+) + CoA + acetate in the intracellular. Acetyl-CoA hydrolase (EC 3.1.2.1), encoded by MetaCyc_GH86_2746_MONOMER.
- H(+) + malonyl-CoA(5-) + ADP + phosphate <-> acetyl-CoA(4-) + ATP + bicarbonate in the intracellular. Acetyl-CoA:carbon-dioxide ligase (ADP-forming) (EC 6.4.1.2), encoded by accB [BDGL_001506] or accC [BDGL_001507] or accD [BDGL_002329] or accA [BDGL_003515] or bccA [BDGL_000602].
- pyruvate + ATP + bicarbonate <-> H(+) + oxaloacetate + ADP + phosphate in the intracellular. Pyruvate:carbon-dioxide ligase (ADP-forming) (EC 6.4.1.1), no gene assigned.
- CO(2) + ADP + phosphoenolpyruvate <-> ATP + oxaloacetate in the intracellular. ATP:oxaloacetate carboxy-lyase (transphosphorylating;phosphoenolpyruvate-forming) (EC 4.1.1.49), encoded by pckG [BDGL_002111] or ppc [BDGL_002922] or MetaCyc_GH86_1705_MONOMER or MetaCyc_GH86_2136_MONOMER or MetaCyc_GH86_2976_MONOMER.
- CO(2) + phosphoenolpyruvate + phosphate <-> diphosphate(3-) + oxaloacetate in the intracellular. diphosphate:oxaloacetate carboxy-lyase (transphosphorylating;phosphoenolpyruvate-forming) (EC 4.1.1.38), encoded by MetaCyc_GH86_1705_MONOMER or MetaCyc_GH86_2136_MONOMER or MetaCyc_GH86_2976_MONOMER.
- CoA + pyruvate <-> acetyl-CoA(4-) + formate in the intracellular. Acetyl-CoA:formate C-acetyltransferase (EC 1.97.1.4, 2.3.1.54), encoded by acoA [BDGL_001061] or acoB [BDGL_001062] or acoC [BDGL_001063] or acoD [BDGL_001064] or lpdG [BDGL_002147] or pdhD [BDGL_002394] or aceF [BDGL_002793] or aceE [BDGL_002794].
- H(+) + CO(2) + reduced ferredoxin + acetyl-CoA(4-) <-> CoA + oxidized ferredoxin + pyruvate in the intracellular. pyruvate:ferredoxin 2-oxidoreductase (CoA-acetylating) (EC 1.2.7.-, 1.2.7.1), encoded by acoA [BDGL_001061] or acoB [BDGL_001062] or acoC [BDGL_001063] or acoD [BDGL_001064] or lpdG [BDGL_002147] or pdhD [BDGL_002394] or aceF [BDGL_002793] or aceE [BDGL_002794].
- H2O + pyruvate + ATP <-> 2 H(+) + AMP + phosphoenolpyruvate + phosphate in the intracellular. ATP:pyruvate,water phosphotransferase (EC 2.7.9.2), encoded by ppsA [BDGL_001652] or MetaCyc_GH86_1664_MONOMER.
- pyruvate + ATP <-> H(+) + ADP + phosphoenolpyruvate in the intracellular. ATP:pyruvate 2-O-phosphotransferase (EC 2.7.1.40), encoded by ndk [BDGL_003410] or ppsA [BDGL_001652].
- pyruvate + ribonucleoside triphosphate <-> ribonucleoside diphosphate + phosphoenolpyruvate in the intracellular. NTP:pyruvate O2-phosphotransferase (EC 2.7.1.40), encoded by ppsA [BDGL_001652].
- H(+) + NADH(2-) + acetyl-CoA(4-) <-> CoA + acetaldehyde + NAD(+) in the intracellular. acetaldehyde:NAD+ oxidoreductase (CoA-acetylating) (EC 1.2.1.10), encoded by MetaCyc_GH86_241_MONOMER or MetaCyc_GH86_384_MONOMER or MetaCyc_GH86_692_MONOMER or MetaCyc_GH86_717_MONOMER or MetaCyc_GH86_1270_MONOMER or MetaCyc_GH86_1326_MONOMER or MetaCyc_GH86_1599_MONOMER.
- succinate(2-) + Ubiquinone <-> Ubiquinol + fumarate(2-) in the intracellular. Succinate:ubiquinone oxidoreductase (EC 1.3.5.1), encoded by sdhB [BDGL_002152] or sdhA [BDGL_002153] or sdhD [BDGL_002154] or sdhC [BDGL_002155].